L-tryptophan degradation X (mammalian, via tryptamine) in an organism or community that the file does not name
Subsystem of C_beijerinckii_13821 (DriesClose/Validation-PaRMMoSaHN), a genome-scale metabolic model of an organism or community that the file does not name. It holds 42 reactions and 6 genes.

1. 2,5-dioxopentanoate:NADP+ 5-oxidoreductase (rxn00196_c0), EC 1.2.1.3, 1.1.1.70
   H2O + NADP + 2,5-Dioxopentanoate <-> 2 H+ + 2-Oxoglutarate + NADPH  (cytosol)
   Genes: EGBHEG_04120 or EGBHEG_26430 or EGBHEG_26450

2. Acetaldehyde:NAD+ oxidoreductase (rxn00506_c0), EC 1.2.1.3, 1.1.1.70
   H2O + NAD + Acetaldehyde -> 2 H+ + NADH + Acetate  (cytosol)
   Genes: EGBHEG_04120 or EGBHEG_26430 or EGBHEG_26450

3. 3-aminopropanal:NAD+ oxidoreductase (rxn00653_c0), EC 1.2.1.3, 1.1.1.70
   2 H+ + NADH + beta-Alanine <-> H2O + NAD + 3-Aminopropanal  (cytosol)
   Genes: EGBHEG_04120 or EGBHEG_26430 or EGBHEG_26450

4. D-Glyceraldehyde:NAD+ oxidoreductase (rxn01286_c0), EC 1.2.1.3, 1.1.1.70
   H2O + NAD + D-Glyceraldehyde -> 2 H+ + NADH + Glycerate  (cytosol)
   Genes: EGBHEG_04120 or EGBHEG_26430 or EGBHEG_26450

5. 4-Aminobutyraldehyde:NAD+ oxidoreductase (rxn01459_c0), EC 1.2.1.3, 1.1.1.70
   H2O + NADP + 4-Aminobutanal -> 2 H+ + NADPH + GABA  (cytosol)
   Genes: EGBHEG_04120 or EGBHEG_26430 or EGBHEG_26450

6. Tryptamine:oxygen oxidoreductase(deaminating)(flavin-containing) (rxn01564_c0), EC 1.4.3.4, 1.4.3.9
   H2O + O2 + Tryptamine -> H2O2 + NH3 + Indoleacetaldehyde  (cytosol)
   Genes: EGBHEG_10885

7. Indole-3-acetaldehyde:NAD+ oxidoreductase (rxn01937_c0), EC 1.2.1.3, 1.1.1.70
   H2O + NAD + Indoleacetaldehyde <-> 2 H+ + NADH + Indoleacetate  (cytosol)
   Genes: EGBHEG_04120 or EGBHEG_26430 or EGBHEG_26450

8. indole-3-ethanol:NADP+ oxidoreductase (rxn01939_c0), EC 1.1.1.2
   NADP + Tryptophol <-> H+ + NADPH + Indoleacetaldehyde  (cytosol)
   Genes: EGBHEG_00935 or EGBHEG_03285

9. Tyramine:oxygen oxidoreductase(deaminating)(flavin-containing) (rxn01715_c0), EC 1.4.3.4, 1.4.3.9
   H2O + O2 + Tyramine -> H2O2 + NH3 + 4-Hydroxyphenylacetaldehyde  (cytosol)
   Genes: EGBHEG_10885

10. Aminoacetone:oxygen oxidoreductase(deaminating)(flavin-containing) (rxn01833_c0), EC 1.4.3.4, 1.4.3.9
   H2O + O2 + Aminoacetone -> H2O2 + NH3 + 2-Oxopropanal  (cytosol)
   Genes: EGBHEG_10885

11. 4-[(1R)-2-Amino-1-hydroxyethyl]-1,2-benzenediol:oxygen oxidoreductase(deaminating)(flavin-containing) (rxn01836_c0), EC 1.4.3.4, 1.4.3.9
   H2O + O2 + Arterenol -> H2O2 + NH3 + 3,4-Dihydroxymandelaldehyde  (cytosol)
   Genes: EGBHEG_10885

12. 3,4-Dihydroxymandelaldehyde:NAD+ oxidoreductase (rxn03335_c0), EC 1.2.1.3, 1.1.1.70
   H2O + NAD + 3,4-Dihydroxymandelaldehyde <-> 2 H+ + NADH + Dihydroxymandelic acid  (cytosol)
   Genes: EGBHEG_04120 or EGBHEG_26430 or EGBHEG_26450

13. 4-aminobutanal:NAD+ 1-oxidoreductase (rxn01851_c0), EC 1.2.1.3, 1.1.1.70
   H2O + NAD + 4-Aminobutanal -> 2 H+ + NADH + GABA  (cytosol)
   Genes: EGBHEG_04120 or EGBHEG_26430 or EGBHEG_26450

14. Phenethylamine:oxygen oxidoreductase (deaminating) (rxn01903_c0), EC 1.4.3.4, 1.4.3.9
   H2O + O2 + Phenethylamine -> H2O2 + NH3 + alpha-Tolualdehyde  (cytosol)
   Genes: EGBHEG_10885

15. 5-Hydroxytryptamine:oxygen oxidoreductase(deaminating)(flavin-containing) (rxn02081_c0), EC 1.4.3.4, 1.4.3.9
   H2O + O2 + Serotonin -> H2O2 + NH3 + 5-Hydroxyindoleacetaldehyde  (cytosol)
   Genes: EGBHEG_10885

16. 5-Hydroxyindoleacetaldehyde:NAD+ oxidoreductase (rxn03354_c0), EC 1.2.1.3, 1.1.1.70
   H2O + NAD + 5-Hydroxyindoleacetaldehyde <-> 2 H+ + NADH + 5-Hydroxyindoleacetate  (cytosol)
   Genes: EGBHEG_04120 or EGBHEG_26430 or EGBHEG_26450

17. 4-[(1R)-1-Hydroxy-2-(methylamino)ethyl]-1,2-benzenediol:oxygen oxidoreductase(deaminating)(flavin-containing) (rxn02087_c0), EC 1.4.3.4, 1.4.3.9
   H2O + O2 + L-Adrenaline -> H2O2 + Methanamine + 3,4-Dihydroxymandelaldehyde  (cytosol)
   Genes: EGBHEG_10885

18. 2-Propyn-1-al:NAD+ oxidoreductase (rxn02106_c0), EC 1.2.1.3, 1.1.1.70
   H2O + NAD + 2-Propyn-1-al <-> 2 H+ + NADH + Propynoate  (cytosol)
   Genes: EGBHEG_04120 or EGBHEG_26430 or EGBHEG_26450

19. D-Glucuronolactone:NAD+ oxidoreductase (rxn02122_c0), EC 1.2.1.3, 1.1.1.70
   2 H2O + NAD + Glucurone -> 3 H+ + NADH + D-Glucarate  (cytosol)
   Genes: EGBHEG_04120 or EGBHEG_26430 or EGBHEG_26450

20. 4-Trimethylammoniobutanal:NAD+ 1-oxidoreductase (rxn02350_c0), EC 1.2.1.3, 1.1.1.70
   H2O + NAD + 4-Trimethylammoniobutanal <-> 2 H+ + NADH + gamma-butyrobetaine  (cytosol)
   Genes: EGBHEG_04120 or EGBHEG_26430 or EGBHEG_26450

21. (S)-Methylmalonate semialdehyde:NAD+ oxidoreductase (rxn02729_c0), EC 1.2.1.3, 1.1.1.70
   H2O + NAD + 3-Oxo-2-methylpropanoate <-> 2 H+ + NADH + Methylmalonate  (cytosol)
   Genes: EGBHEG_04120 or EGBHEG_26430 or EGBHEG_26450

22. N-Acetylputrescine:oxygen oxidoreductase(deaminating)(flavin-containing) (rxn02826_c0), EC 1.4.3.4, 1.4.3.9
   H2O + O2 + N-Acetylputrescine -> H2O2 + NH3 + N4-Acetylaminobutanal  (cytosol)
   Genes: EGBHEG_10885

23. N4-Acetylaminobutanal:NAD+ oxidoreductase (rxn03423_c0), EC 1.2.1.3, 1.1.1.70
   H2O + NAD + N4-Acetylaminobutanal <-> 2 H+ + NADH + 4-Acetamidobutanoate  (cytosol)
   Genes: EGBHEG_04120 or EGBHEG_26430 or EGBHEG_26450

24. Imidazole acetaldehyde:NAD+ oxidoreductase (rxn02853_c0), EC 1.2.1.3, 1.1.1.70
   H2O + NAD + Imidazole acetaldehyde <-> 2 H+ + NADH + 4-Imidazoleacetate  (cytosol)
   Genes: EGBHEG_04120 or EGBHEG_26430 or EGBHEG_26450

25. 4-(2-Aminoethyl)-1,2-benzenediol:oxygen oxidoreductase(deaminating)(flavin-containing) (rxn02993_c0), EC 1.4.3.4, 1.4.3.9
   H2O + O2 + Dopamine -> H2O2 + NH3 + Protocatechuatealdehyde  (cytosol)
   Genes: EGBHEG_10885

26. 3,4-Dihydroxyphenylacetaldehyde:NAD+ oxidoreductase (rxn02364_c0), EC 1.2.1.29
   H2O + NAD + Protocatechuatealdehyde <-> 2 H+ + NADH + Homoprotocatechuate  (cytosol)
   Genes: EGBHEG_04120 or EGBHEG_26430 or EGBHEG_26450

27. 3alpha,7alpha-Dihydroxy-5beta-cholestan-26-al:NAD+ oxidoreductase (rxn03106_c0), EC 1.2.1.3, 1.1.1.70
   H2O + NAD + 3alpha,7alpha-Dihydroxy-5beta-cholestan-26-al <-> 2 H+ + NADH + 3alpha,7alpha-Dihydroxy-5beta-cholestanate  (cytosol)
   Genes: EGBHEG_04120 or EGBHEG_26430 or EGBHEG_26450

28. N-Methylhistamine:oxygen oxidoreductase (deaminating) (copper-containing) (rxn03195_c0), EC 1.4.3.4, 1.4.3.9
   H2O + O2 + 3-Methylhistamine -> H2O2 + NH3 + Methylimidazoleacetaldehyde  (cytosol)
   Genes: EGBHEG_10885

29. 3-Methoxytyramine:oxygen oxidoreductase (deaminating) (copper-containing) (rxn03342_c0), EC 1.4.3.4, 1.4.3.9
   H2O + O2 + 3-Methoxytyramine -> H2O2 + NH3 + 3-Methoxy-4-hydroxyphenylacetaldehyde  (cytosol)
   Genes: EGBHEG_10885

30. L-Normetanephrine:oxygen oxidoreductase (deaminating) (copper-containing) (rxn03345_c0), EC 1.4.3.4, 1.4.3.9
   H2O + O2 + L-Normetanephrine -> H2O2 + NH3 + 3-Methoxy-4-hydroxyphenylglycolaldehyde  (cytosol)
   Genes: EGBHEG_10885

31. 3-Methoxy-4-hydroxyphenylglycolaldehyde:NAD+ oxidoreductase (rxn03343_c0), EC 1.2.1.3, 1.1.1.70
   H2O + NAD + 3-Methoxy-4-hydroxyphenylglycolaldehyde <-> 2 H+ + NADH + Vanillylmandelic acid  (cytosol)
   Genes: EGBHEG_04120 or EGBHEG_26430 or EGBHEG_26450

32. L-Metanephrine:oxygen oxidoreductase (deaminating) (flavin-containing) (rxn03346_c0), EC 1.4.3.4, 1.4.3.9
   H2O + O2 + L-Metanephrine -> H2O2 + Methanamine + 3-Methoxy-4-hydroxyphenylglycolaldehyde  (cytosol)
   Genes: EGBHEG_10885

33. 3-Hydroxykynurenamine:oxygen oxidoreductase(deaminating)(flavin-containing) (rxn03358_c0), EC 1.4.3.4, 1.4.3.9
   O2 + 3-Hydroxykynurenamine -> H2O2 + NH3 + Quinoline-4,8-diol  (cytosol)
   Genes: EGBHEG_10885

34. 5-Hydroxykynurenamine:oxygen oxidoreductase(deaminating)(flavin-containing) (rxn03359_c0), EC 1.4.3.4, 1.4.3.9
   O2 + 5-Hydroxykynurenamine -> H2O2 + NH3 + Quinoline-4,6-diol  (cytosol)
   Genes: EGBHEG_10885

35. Chloroacetaldehyde:NAD+ oxidoreductase (rxn03598_c0), EC 1.2.1.3, 1.1.1.70
   H2O + NAD + 2-Chloroethanal <-> 2 H+ + NADH + Chloroacetic acid  (cytosol)
   Genes: EGBHEG_04120 or EGBHEG_26430 or EGBHEG_26450

36. Aldehyde:NAD+ oxidoreductase (rxn04234_c0), EC 1.2.1.3, 1.1.1.70
   H2O + NAD + Perillaldehyde <-> 2 H+ + NADH + Perillic acid  (cytosol)
   Genes: EGBHEG_04120 or EGBHEG_26430 or EGBHEG_26450

37. 1-octanal dehydrogenase (NAD+) (rxn09975_c0), EC 1.2.1.3, 1.1.1.70
   H2O + NAD + octanal <-> 2 H+ + NADH + octanoate  (cytosol)
   Genes: EGBHEG_04120 or EGBHEG_26430 or EGBHEG_26450

38. fatty aldehyde dehydrogenase (rxn19124_c0), EC 1.2.1.3, 1.1.1.70
   H2O + NAD + 1-Octanal <-> 2 H+ + NADH + octanoate  (cytosol)
   Genes: EGBHEG_04120 or EGBHEG_26430 or EGBHEG_26450

39. didemethylcitalopram:oxygen oxidoreductase(deaminating)(flavin-containing) (rxn11875_c0), EC 1.4.3.4, 1.4.3.9
   H2O + O2 + Didemethylcitalopram -> H2O2 + NH3 + Citalopram aldehyde  (cytosol)
   Genes: EGBHEG_10885

40. Citalopram:oxygen oxidoreductase(deaminating)(flavin-containing) (rxn12038_c0), EC 1.4.3.4, 1.4.3.9
   H2O + O2 + Citalopram -> H2O2 + Citalopram aldehyde + (CH3)2NH  (cytosol)
   Genes: EGBHEG_10885

41. Demethylcitalopram:oxygen oxidoreductase(deaminating)(flavin-containing) (rxn12039_c0), EC 1.4.3.4, 1.4.3.9
   H2O + O2 + Demethylcitalopram -> H2O2 + Methanamine + Citalopram aldehyde  (cytosol)
   Genes: EGBHEG_10885

42. 3-Butyn-1-al:NAD+ oxidoreductase (rxn33160_c0), EC 1.2.1.3, 1.1.1.70
   H2O + NAD + 3-Butyn-1-al <-> 2 H+ + NADH + 3-Butynoate  (cytosol)
   Genes: EGBHEG_04120 or EGBHEG_26430 or EGBHEG_26450

Genes: EGBHEG_04120, EGBHEG_26430, EGBHEG_26450, EGBHEG_10885, EGBHEG_00935, EGBHEG_03285